One subsystem of Path2Models BMID000000140294, a genome-scale metabolic model of Rhodomicrobium vannielii (strain ATCC 17100 / ATH 3.1.1 / DSM 162 / LMG 4299): 8 reactions and 21 genes.
The model assigns no subsystems; reactions are grouped by the KEGG pathway of their KEGG reaction, so a group may be only a fragment of its pathway. Arrows are two-way because the pipeline did not curate directions.

reaction | equation | compartment | EC | gene rule | PMID
ATP:D-glucose 6-phosphotransferase | H(+) + beta-D-glucose 6-phosphate(2-) + ADP <=> ATP + D-glucopyranose | intracellular | 2.7.1.1, 2.7.1.2 | Rvan_3330 | -
dTDP-6-deoxy-L-talose:NADP+ 4-oxidoreductase | H(+) + dTDP-4-dehydro-6-deoxy-L-mannose(2-) + NADPH <=> NADP(+) + dTDP-6-deoxy-beta-L-mannose | intracellular | 1.1.1.133, 1.1.1.134 | Rvan_3090 or MetaCyc_GHZT_3132_MONOMER | -
dTDP-4-dehydro-6-deoxy-D-glucose 3,5-epimerase | dTDP-4-dehydro-6-deoxy-L-mannose(2-) <=> dTDP-4-dehydro-6-deoxy-alpha-D-glucose | intracellular | 5.1.3.13 | Rvan_0845 or Rvan_3092 or MetaCyc_GHZT_854_MONOMER or MetaCyc_GHZT_3134_MONOMER | -
dTDPglucose 4,6-hydro-lyase | H2O + dTDP-4-dehydro-6-deoxy-alpha-D-glucose <=> dTDP-alpha-D-glucose | intracellular | 4.2.1.46 | Rvan_3091 or Rvan_3668 or MetaCyc_GHZT_3133_MONOMER | -
dTTP:alpha-D-glucose-1-phosphate thymidylyltransferase | H(+) + diphosphate(3-) + dTDP-alpha-D-glucose <=> H(+) + dTTP(3-) + alpha-D-glucose 1-phosphate(2-) | intracellular | 2.7.7.24, 2.7.7.33 | Rvan_3089 or MetaCyc_GHZT_3131_MONOMER | -
alpha-D-Glucose 1-phosphate 1,6-phosphomutase | beta-D-glucose 6-phosphate(2-) <=> alpha-D-glucose 1-phosphate(2-) | intracellular | 5.4.2.2, 5.4.2.5 | Rvan_1388 or Rvan_3528 | -
1D-myo-inositol-3-phosphate lyase (isomerizing) | beta-D-glucose 6-phosphate(2-) <=> 1D-myo-inositol 3-phosphate(2-) | intracellular | 5.5.1.4 | - | -
1D-myo-Inositol 3-phosphate phosphohydrolase | H2O + 1D-myo-inositol 3-phosphate(2-) <=> myo-inositol + phosphate | intracellular | 3.1.3.25 | Rvan_1734 or Rvan_2244 or Rvan_3381 or MetaCyc_GHZT_13_MONOMER or MetaCyc_GHZT_938_MONOMER or MetaCyc_GHZT_1759_MONOMER or MetaCyc_GHZT_3427_MONOMER | -

Genes: Rvan_3330, Rvan_1734, Rvan_2244, Rvan_3381, MetaCyc_GHZT_13_MONOMER, MetaCyc_GHZT_938_MONOMER, MetaCyc_GHZT_1759_MONOMER, MetaCyc_GHZT_3427_MONOMER, Rvan_3090, MetaCyc_GHZT_3132_MONOMER, Rvan_0845, Rvan_3092, MetaCyc_GHZT_854_MONOMER, MetaCyc_GHZT_3134_MONOMER, Rvan_3091, Rvan_3668, MetaCyc_GHZT_3133_MONOMER, Rvan_3089, MetaCyc_GHZT_3131_MONOMER, Rvan_1388, Rvan_3528

Subsystem: Streptomycin biosynthesis